Cardiolipin Biosynthesis CL(i-13:0/14:0/19:0/25:0) (SMP0310534, PW316191)

Organism: Mus musculus
Category: Metabolite Pathway / Metabolic
Propagated by homology from PW233139

Summary
Cardiolipin (CL) is an important component of the inner mitochondrial membrane where it constitutes about 20% of the total lipid composition. It is essential for the optimal function of numerous enzymes that are involved in mitochondrial energy metabolism (Wikipedia). Cardiolipin biosynthesis occurs mainly in the mitochondria, but there also exists an alternative synthesis route for CDP-diacylglycerol that takes place in the endoplasmic reticulum. This second route may supplement this pathway. All membrane-localized enzymes are coloured dark green in the image. First, dihydroxyacetone phosphate (or glycerone phosphate) from glycolysis is used by the cytosolic enzyme glycerol-3-phosphate dehydrogenase [NAD(+)] to synthesize sn-glycerol 3-phosphate. Second, the mitochondrial outer membrane enzyme glycerol-3-phosphate acyltransferase esterifies an acyl-group to the sn-1 position of sn-glycerol 3-phosphate to form 1-acyl-sn-glycerol 3-phosphate (lysophosphatidic acid or LPA). Third, the enzyme 1-acyl-sn-glycerol-3-phosphate acyltransferase converts LPA into phosphatidic acid (PA or 1,2-diacyl-sn-glycerol 3-phosphate) by esterifying an acyl-group to the sn-2 position of the glycerol backbone. PA is then transferred to the inner mitochondrial membrane to continue cardiolipin synthesis. Fourth, magnesium-dependent phosphatidate cytidylyltransferase catalyzes the conversion of PA into CDP-diacylglycerol. Fifth, CDP-diacylglycerol--glycerol-3-phosphate 3-phosphatidyltransferase synthesizes phosphatidylglycerophosphate (PGP). Sixth, phosphatidylglycerophosphatase and protein-tyrosine phosphatase dephosphorylates PGP to form phosphatidylglycerol (PG). Last, cardiolipin synthase catalyzes the synthesis of cardiolipin by transferring a phosphatidyl group from a second CDP-diacylglycerol to PG. It requires a divalent metal cation cofactor.

Reactions among these elements
1. Dihydroxyacetone phosphate + NADH => Glycerol 3-phosphate + NAD; enzyme: Glycerol-3-phosphate dehydrogenase [NAD(+)], cytoplasmic (Gpd1)
2. Isotridecanoyl-CoA + Glycerol 3-phosphate => Coenzyme A + LysoPA(i-13:0/0:0); enzyme: Glycerol-3-phosphate acyltransferase

Proteins
Glycerol-3-phosphate dehydrogenase [NAD(+)], cytoplasmic (Gpd1, P13707); Glycerol-3-phosphate dehydrogenase [NAD(+)], cytoplasmic (Gpd1, Q5DTS5); 1-Acyl-sn-glycerol-3-phosphate acyltransferase epsilon (Agpat5, Q9D1E8); 1-acyl-sn-glycerol-3-phosphate acyltransferase epsilon (Agpat5, Q8CGN6); Phosphatidate cytidylyltransferase 2 (Cds2, Q99L43); Phosphatidate cytidylyltransferase 2 (Cds2, Q6NSU1); CDP-diacylglycerol--glycerol-3-phosphate 3-phosphatidyltransferase, mitochondrial (Pgs1, Q8BHF7); CDP-diacylglycerol--glycerol-3-phosphate 3-phosphatidyltransferase, mitochondrial (Pgs1, Q8R4R7); Phosphatidylglycerophosphatase and protein-tyrosine phosphatase 1 (Ptpmt1, Q66GT5); Phosphatidylglycerophosphatase and protein-tyrosine phosphatase 1 (Ptpmt1, Q9D622); Glycerol-3-phosphate acyltransferase; Cardiolipin synthase

Genes in the diagram
Gpam, Crls1

Metabolites
Coenzyme A; Cytidine monophosphate; Cytidine triphosphate; Dihydroxyacetone phosphate; Glycerol 3-phosphate; Hydrogen Ion; Isotridecanoyl-CoA; LysoPA(i-13:0/0:0); NAD; NADH; PG(16:0/16:0); Phosphate; Pyrophosphate; Tetradecanoyl-CoA ; Water

References
PMID 3027100, PMID 3755721, PMID 3015943, PMID 1721057, PMID 16682971, PMID 16141072